1382927.3 (emmamglass/PATHGENN): Glyoxylate and dicarboxylate metabolism
Organism: Helicobacter pylori oki898
6 reactions and 11 genes.
The model file names no subsystems; reactions are grouped by the subsystem or pathway that their identifiers have in BiGG, VMH, KEGG or MetaCyc, so a group may be only a fragment of its pathway.
Gene identifiers with a prefix, such as hpyf:HPOKI422_00770, appear to be sequence matches in KEGG and can belong to other species.

reaction | equation | compartment | EC | gene rule | PMID
rxn34300_c: Glycolate dehydrogenase (NAD) | NAD + Glycolate ⇌ NADH + Glyoxalate + H+ | cytosol | 1.1.1.26, 1.1.1.29, 1.1.99.14 | hpyf:HPOKI422_00770 | -
rxn18964_c: 2-Keto-4-Hydroxyglutaric Aldolase | 4-Hydroxy-2-oxoglutarate ⇌ Pyruvate + Glyoxalate | cytosol | 4.1.3.16, 4.1.3.42 | hpyb:HPOKI102_05770 | -
rxn34231_c: (S)-2-Hydroxy-Acid Oxidase | O2 + Glycolate → H2O2 + Glyoxalate | cytosol | 1.1.3.15 | hpyb:HPOKI102_04485 or ftq:RO31_1351 or hpyj:HPOKI898_03680 or dao:Desac_0637 or ddl:Desdi_1809 | -
rxn31381_c: CAT | 2 H2O2 → 2 H2O + O2 | cytosol | 1.11.1.21, 1.11.1.6 | hpyj:HPOKI898_02665 or hpyb:HPOKI102_02620 | -
rxn32194_c: Formyltetrahydrofolate Hydrolase | H2O + 10-Formyltetrahydrofolate ⇌ Formate + H+ + Tetrahydrofolate | cytosol | 3.5.1.10 | hpyo:HPOK113_1347 | -
rxn33328_c: Nad+ Oxidoreductase | NAD + Formate → NADH + CO2 | cytosol | 1.17.1.9, 1.2.1.2 | ade:Adeh_3756 | -

Genes: hpyf:HPOKI422_00770, hpyb:HPOKI102_04485, ftq:RO31_1351, hpyj:HPOKI898_03680, dao:Desac_0637, ddl:Desdi_1809, hpyb:HPOKI102_05770, hpyj:HPOKI898_02665, hpyb:HPOKI102_02620, ade:Adeh_3756, hpyo:HPOK113_1347